Alanine, aspartate and glutamate metabolism - Lysobacter antibioticus 76
KEGG pathway lab00250
Organism: Lysobacter antibioticus 76 (Prokaryotes > Bacteria > other Gammaproteobacteria > Lysobacter)
Genes are placed on KEGG's reference pathway by orthology. The organism may not use every step.
Class: Metabolism > Amino acid metabolism

Reactions
* L-Glutamate <=> Ammonia + 2-Oxoglutarate. L-Glutamate + NAD+ + H2O <=> 2-Oxoglutarate + Ammonia + NADH + H+ (R00243, EC 1.4.1.2). Catalysed by glutamate dehydrogenase: gdhB (LA76x_2527).
* L-Glutamate <=> Ammonia + 2-Oxoglutarate. L-Glutamate + NADP+ + H2O <=> 2-Oxoglutarate + Ammonia + NADPH + H+ (R00248, EC 1.4.1.13). Catalysed by glutamate synthase (NADPH) large chain: LA76x_0092; glutamate synthase (NADPH) small chain: gltD (LA76x_0090).
* L-Glutamine + 2-Oxoglutarate => L-Glutamate. 2 L-Glutamate + NADP+ <=> L-Glutamine + 2-Oxoglutarate + NADPH + H+ (R00114, EC 1.4.1.13). Catalysed by glutamate synthase (NADPH) large chain: LA76x_0092; glutamate synthase (NADPH) small chain: gltD.
* L-Glutamate => L-Glutamine. ATP + L-Glutamate + Ammonia <=> ADP + Orthophosphate + L-Glutamine (R00253, EC 6.3.1.2). Catalysed by glutamine synthetase: glnA (LA76x_4829).
* L-Glutamine => Ammonia + L-Glutamate. L-Glutamine + H2O <=> L-Glutamate + Ammonia (R00256, EC 3.5.1.2, 6.3.5.5). Catalysed by glutaminase: glsA (LA76x_0882); carbamoyl-phosphate synthase large subunit: carB (LA76x_2856); carbamoyl-phosphate synthase small subunit: carA (LA76x_2858).
* L-Glutamine => Carbamoyl phosphate. 2 ATP + L-Glutamine + HCO3- + H2O <=> 2 ADP + Orthophosphate + L-Glutamate + Carbamoyl phosphate (R00575, EC 6.3.5.5). Catalysed by carbamoyl-phosphate synthase large subunit: carB; carbamoyl-phosphate synthase small subunit: carA.
* 2-Oxoglutaramate => 2-Oxoglutarate. 2-Oxoglutaramate + H2O <=> 2-Oxoglutarate + Ammonia (R00269, EC 3.5.1.3). Catalysed by omega-amidase: LA76x_2423.
* L-Glutamine => D-Glucosamine 6-phosphate. L-Glutamine + D-Fructose 6-phosphate <=> L-Glutamate + D-Glucosamine 6-phosphate (R00768, EC 2.6.1.16). Catalysed by glutamine---fructose-6-phosphate transaminase (isomerizing): glmS (LA76x_4367), LA76x_4872.
* L-Glutamine => 5-Phosphoribosylamine. 5-Phosphoribosylamine + Diphosphate + L-Glutamate <=> L-Glutamine + 5-Phospho-alpha-D-ribose 1-diphosphate + H2O (R01072, EC 2.4.2.14). Catalysed by amidophosphoribosyltransferase: purF (LA76x_3834).
* (S)-1-Pyrroline-5-carboxylate <=> L-Glutamate. (S)-1-Pyrroline-5-carboxylate + NAD+ + 2 H2O <=> L-Glutamate + NADH + H+ (R00707, EC 1.2.1.88). Catalysed by RHH-type transcriptional regulator, proline utilization regulon repressor / proline dehydrogenase / delta 1-pyrroline-5-carboxylate dehydrogenase: LA76x_4601.
* (S)-1-Pyrroline-5-carboxylate <=> L-Glutamate. (S)-1-Pyrroline-5-carboxylate + NADP+ + 2 H2O <=> L-Glutamate + NADPH + H+ (R00708, EC 1.2.1.88). Catalysed by RHH-type transcriptional regulator, proline utilization regulon repressor / proline dehydrogenase / delta 1-pyrroline-5-carboxylate dehydrogenase: LA76x_4601.
* L-Alanine <=> Pyruvate. L-Alanine + 2-Oxoglutarate <=> Pyruvate + L-Glutamate (R00258, EC 2.6.1.2). Catalysed by alanine-synthesizing transaminase: LA76x_4519.
* Pyruvate => L-Alanine. L-Alanine + NAD+ + H2O <=> Pyruvate + Ammonia + NADH + H+ (R00396, EC 1.4.1.1). Catalysed by alanine dehydrogenase: ald (LA76x_2774).
* 2-Oxosuccinamate => Oxaloacetate. 2-Oxosuccinamate + H2O <=> Oxaloacetate + Ammonia (R00348, EC 3.5.1.3). Catalysed by omega-amidase: LA76x_2423.
* L-Aspartate <=> Oxaloacetate. L-Aspartate + 2-Oxoglutarate <=> Oxaloacetate + L-Glutamate (R00355, EC 2.6.1.1). Catalysed by aspartate aminotransferase: LA76x_3890.
* L-Asparagine => L-Aspartate. L-Asparagine + H2O <=> L-Aspartate + Ammonia (R00485, EC 3.5.1.1). Catalysed by L-asparaginase: LA76x_3974; L-asparaginase / beta-aspartyl-peptidase: LA76x_4755.
* L-Aspartate <=> D-Aspartate (R00491, EC 5.1.1.13). Catalysed by aspartate racemase: LA76x_1428.
* L-Aspartate <=> L-Asparagine. ATP + L-Aspartate + L-Glutamine + H2O <=> AMP + Diphosphate + L-Asparagine + L-Glutamate (R00578, EC 6.3.5.4). Catalysed by asparagine synthase (glutamine-hydrolysing): asnB (LA76x_1936), asnB (LA76x_2191).
* L-Aspartate => N6-(1,2-Dicarboxyethyl)-AMP. GTP + IMP + L-Aspartate <=> GDP + Orthophosphate + N6-(1,2-Dicarboxyethyl)-AMP (R01135, EC 6.3.4.4). Catalysed by adenylosuccinate synthase: purA (LA76x_3670).
* N6-(1,2-Dicarboxyethyl)-AMP => Fumarate. N6-(1,2-Dicarboxyethyl)-AMP <=> Fumarate + AMP (R01083, EC 4.3.2.2). Catalysed by adenylosuccinate lyase: purB (LA76x_2500).
* L-Aspartate => N-Carbamoyl-L-aspartate. Carbamoyl phosphate + L-Aspartate <=> Orthophosphate + N-Carbamoyl-L-aspartate (R01397, EC 2.1.3.2). Catalysed by aspartate carbamoyltransferase catalytic subunit: pyrB (LA76x_1552).
* L-Aspartate => N-(L-Arginino)succinate. ATP + L-Citrulline + L-Aspartate <=> AMP + Diphosphate + N-(L-Arginino)succinate (R01954, EC 6.3.4.5). Catalysed by argininosuccinate synthase: LA76x_3275.
* N-(L-Arginino)succinate => Fumarate. N-(L-Arginino)succinate <=> Fumarate + L-Arginine (R01086, EC 4.3.2.1). Catalysed by argininosuccinate lyase: argH (LA76x_3269).
